One subsystem of Path2Models BMID000000142421, a genome-scale metabolic model of Enterobacter aerogenes EA1509E: 14 reactions and 12 genes.
The model assigns no subsystems; reactions are grouped by the KEGG pathway of their KEGG reaction, so a group may be only a fragment of its pathway. Arrows are two-way because the pipeline did not curate directions.

1. D-glyceraldehyde-3-phosphate aldose-ketose-isomerase, EC 5.3.1.1
   glycerone phosphate <=> D-glyceraldehyde 3-phosphate  (intracellular)
   Genes: ST548_p4353 or ST548_p6438

2. 1D-myo-Inositol 3-phosphate phosphohydrolase, EC 3.1.3.25
   H2O + 1D-myo-inositol 3-phosphate(2-) <=> myo-inositol + phosphate  (intracellular)
   Genes: ST548_p3097 or ST548_p3580

3. myo-Inositol:NAD+ 2-oxidoreductase, EC 1.1.1.18
   H(+) + NADH(2-) + 2,4,6/3,5-pentahydroxycyclohexanone <=> myo-inositol + NAD(+)  (intracellular)
   Genes: ST548_p4986

4. 1D-myo-Inositol 4-phosphate phosphohydrolase, EC 3.1.3.25
   H2O + 1D-myo-inositol 4-phosphate(2-) <=> myo-inositol + phosphate  (intracellular)
   Genes: ST548_p3097 or ST548_p3580

5. 1D-myo-Inositol 1-phosphate phosphohydrolase, EC 3.1.3.25
   H2O + 1D-myo-inositol 1-phosphate(2-) <=> myo-inositol + phosphate  (intracellular)
   Genes: ST548_p3097 or ST548_p3580

6. 3-Oxopropanoate:NAD+ oxidoreductase (decarboxylating, CoA-acetylating), EC 1.2.1.-, 1.2.1.18, 1.2.1.27
   CoA + 3-oxopropanoate + NAD(+) <=> NADH(2-) + CO(2) + acetyl-CoA(4-)  (intracellular)
   Genes: ST548_p4981

7. 3-Oxopropanoate:NADP+ oxidoreductase (decarboxylating, CoA-acetylating), EC 1.2.1.-, 1.2.1.18
   CO(2) + acetyl-CoA(4-) + NADPH <=> CoA + 3-oxopropanoate + NADP(+)  (intracellular)
   Genes: ST548_p4981

8. D-chiro-inositol:NAD+ oxidoreductase, EC 1.1.1.18, 1.1.1.n6
   H(+) + NADH(2-) + 2D-2,3,5/4,6-pentahydroxycyclohexanone <=> 1D-chiro-inositol + NAD(+)  (intracellular)
   Genes: ST548_p4986

9. myo-inositol-hexakisphosphate 4-phosphohydrolase, EC 3.1.3.26, 3.1.3.62
   H2O + 1D-myo-inositol hexakisphosphate <=> 1D-myo-inositol 1,2,3,5,6-pentakisphosphate(10-) + phosphate  (intracellular)
   Genes: ST548_p3578

10. 2,4,6/3,5-Pentahydroxycyclohexanone hydro-lyase, EC 4.2.1.44
   H(+) + 3D-3,5/4-trihydroxycyclohexane-1,2-dione + H2O <=> 2,4,6/3,5-pentahydroxycyclohexanone  (intracellular)
   Genes: ST548_p4988

11. R09952, EC 5.3.99.-, 5.3.99.n1
   2,4,6/3,5-pentahydroxycyclohexanone <=> 2D-2,3,5/4,6-pentahydroxycyclohexanone  (intracellular)
   Genes: ST548_p4979

12. 3D-(3,5/4)-Trihydroxycyclohexane-1,2-dione acylhydrolase (decyclizing), EC 3.7.1.-, 3.7.1.n2
   H(+) + 3D-3,5/4-trihydroxycyclohexane-1,2-dione + H2O <=> H(+) + 5-deoxy-D-glucuronate  (intracellular)
   Genes: ST548_p4985

13. 5-Deoxy-glucuranate isomerase, EC 5.3.1.-, 5.3.1.n1
   5-dehydro-2-deoxy-D-gluconate <=> 5-deoxy-D-glucuronate  (intracellular)
   Genes: ST548_p4982

14. ATP:5-dehydro-2-deoxy-D-gluconate 6-phosphotransferase, EC 2.7.1.92
   H(+) + 6-phosphonato-5-dehydro-2-deoxy-D-gluconate(3-) + ADP <=> 5-dehydro-2-deoxy-D-gluconate + ATP  (intracellular)
   Genes: ST548_p4984

Subsystem: Inositol phosphate metabolism